B_wexlerae (DriesClose/Validation-PaRMMoSaHN): cholesterol degradation to androstenedione II (cholesterol dehydrogenase)
Organism: an organism or community that the file does not name
10 reactions and 1 gene.

1. (S)-3-Hydroxyhexadecanoyl-CoA:NAD+ oxidoreductase (rxn03239_c0), EC 1.1.1.211
   NAD + (S)-3-Hydroxyhexadecanoyl-CoA <=> H+ + NADH + 3-Oxopalmitoyl-CoA  (cytosol)
   Genes: KMAKEL_15475

2. (S)-3-Hydroxydodecanoyl-CoA:NAD+ oxidoreductase (rxn03242_c0), EC 1.1.1.211
   NAD + (S)-3-Hydroxydodecanoyl-CoA <=> H+ + NADH + 3-Oxododecanoyl-CoA  (cytosol)
   Genes: KMAKEL_15475

3. (S)-Hydroxydecanoyl-CoA:NAD+ oxidoreductase (rxn03244_c0), EC 1.1.1.211
   NAD + (S)-Hydroxydecanoyl-CoA <=> H+ + NADH + 3-Oxodecanoyl-CoA  (cytosol)
   Genes: KMAKEL_15475

4. (S)-Hydroxyoctanoyl-CoA:NAD+ oxidoreductase (rxn03246_c0), EC 1.1.1.211
   NAD + (S)-Hydroxyoctanoyl-CoA <=> H+ + NADH + 3-Oxooctanoyl-CoA  (cytosol)
   Genes: KMAKEL_15475

5. (S)-Hydroxyhexanoyl-CoA:NAD+ oxidoreductase (rxn03249_c0), EC 1.1.1.211
   NAD + (S)-Hydroxyhexanoyl-CoA <=> H+ + NADH + 3-Oxohexanoyl-CoA  (cytosol)
   Genes: KMAKEL_15475

6. (3S)-3-Hydroxyacyl-CoA:NAD+ oxidoreductase (rxn06037_c0), EC 1.1.1.211
   NAD + (S)-3-Hydroxyacyl-CoA <=> H+ + NADH + 3-Oxoacyl-CoA  (cytosol)
   Genes: KMAKEL_15475

7. (S)-3-Hydroxytetradecanoyl-CoA:NAD+ oxidoreductase (rxn06777_c0), EC 1.1.1.211
   H+ + NADH + 3-Oxotetradecanoyl-CoA => NAD + (S)-3-Hydroxytetradecanoyl-CoA  (cytosol)
   Genes: KMAKEL_15475

8. rxn07680 (rxn07680_c0), EC 1.1.1.211
   NAD + 3-Hydroxy-OPC8-CoA <=> H+ + NADH + 3-Oxo-OPC8-CoA  (cytosol)
   Genes: KMAKEL_15475

9. rxn07684 (rxn07684_c0), EC 1.1.1.211
   NAD + 3-Hydroxy-OPC6-CoA <=> H+ + NADH + 3-Oxo-OPC6-CoA  (cytosol)
   Genes: KMAKEL_15475

10. rxn07688 (rxn07688_c0), EC 1.1.1.211
   NAD + 3-Hydroxy-OPC4-CoA <=> H+ + NADH + 3-Oxo-OPC4-CoA  (cytosol)
   Genes: KMAKEL_15475